485.9947 (emmamglass/Bacterial_Pathogens_GENRE_Database): Lysine biosynthesis
Organism: Neisseria gonorrhoeae
9 reactions and 13 genes.
The model file names no subsystems; reactions are grouped by the subsystem or pathway that their identifiers have in BiGG, VMH, KEGG or MetaCyc, so a group may be only a fragment of its pathway.
Gene identifiers with a prefix, such as ngo:NGO1781, appear to be sequence matches in KEGG and can belong to other species.

1. (S)-2,3,4,5-tetrahydropyridine-2,6-dicarboxylate:NAD(P)+ oxidoreductase (rxn27816_c), EC 1.3.1.26
   tetrahydrodipicolinate + NAD <-> Dihydrodipicolinate + NADH + H+  (cytosol)
   Genes: ngo:NGO1781

2. (S)-2,3,4,5-tetrahydropyridine-2,6-dicarboxylate:NAD(P)+ oxidoreductase (rxn27815_c), EC 1.3.1.26
   NADP + tetrahydrodipicolinate <-> NADPH + H+ + Dihydrodipicolinate  (cytosol)
   Genes: ngo:NGO1781

3. N-Succinyl-L-2,6-Diaminoheptanedioate:2-Oxoglutarate Amino-Transferase (rxn03087_c), EC 2.6.1.17
   N-Succinyl-L-2,6-diaminopimelate + 2-Oxoglutarate <-> N-Succinyl-L-2-amino-6-oxopimelate + L-Glutamate  (cytosol)
   Genes: ngo:NGO0646 or ngo:NGO0460

4. Succinyl-Coa:2,3,4,5-Tetrahydropyridine-2,6-Dicarboxylate N-Succinyltransferase (rxn03031_c), EC 2.3.1.117
   H2O + Succinyl-CoA + tetrahydrodipicolinate <-> N-Succinyl-L-2-amino-6-oxopimelate + CoA  (cytosol)
   Genes: ngo:NGO1667 or sper:EW093_11820

5. N-Succinyl-LL-2,6-diaminoheptanedioate amidohydrolase (rxn01973_c), EC 3.5.1.18
   N-Succinyl-L-2,6-diaminopimelate + H2O <-> Succinate + LL-2,6-Diaminopimelate  (cytosol)
   Genes: ngk:NGK_0798

6. DAPE (rxn27789_c), EC 5.1.1.7
   LL-2,6-Diaminopimelate <-> meso-2,6-Diaminopimelate  (cytosol)
   Genes: ngo:NGO0338

7. DAP-decarboxylase (rxn27788_c), EC 4.1.1.20
   meso-2,6-Diaminopimelate + H+ -> CO2 + L-Lysine  (cytosol)
   Genes: ngo:NGO2098

8. Udp-N-Acetylmuramoyl-L-Alanyl-D-Glutamate:(L)-Meso-2,6-Diaminoheptanedioate Gamma-Ligase (Adp-Forming) (rxn02011_c), EC 6.3.2.13
   ATP + meso-2,6-Diaminopimelate + UDP-N-acetylmuramoyl-L-alanyl-D-glutamate -> UDP-N-acetylmuramoyl-L-alanyl-D-gamma-glutamyl-meso-2-6-diaminopimelate + ADP + Phosphate + H+  (cytosol)
   Genes: ngo:NGO1541

9. UDP-N-acetylmuramoyl-L-alanyl-D-glutamyl-meso-2,6-diaminopimeloyl-D-alanyl-D-alanine synthetase (rxn13914_c), EC 6.3.2.10, 6.3.2.15
   UDP-N-acetylmuramoyl-L-alanyl-D-gamma-glutamyl-meso-2-6-diaminopimelate + ATP + Ala-Ala <-> UDP-N-acetylmuramoyl-L-alanyl-D-glutamyl-6-carboxy-L-lysyl-D-alanyl- D-alanine + ADP + Phosphate + H+  (cytosol)
   Genes: hmo:HM1_1592 or halk:CUU95_12670 or ngo:NGO1539 or net:Neut_0908